Microcystis_aeruginosa_PCC_9808_net_KBase_model (jackmeersman/ComputationalBiologyResearch): beta-Alanine metabolism
Organism: Microcystis aeruginosa PCC 9808
5 reactions and 8 genes.
The model file names no subsystems; reactions are grouped by the subsystem or pathway that their identifiers have in BiGG, VMH, KEGG or MetaCyc, so a group may be only a fragment of its pathway.

1. N-Acetyl-beta-alanine amidohydrolase (rxn00658_c0), EC 3.5.1.21
   H2O + N-Acetyl-beta-alanine <=> Acetate + beta-Alanine  (cytosol_0)
   Genes: kb|g.24955.CDS.2889

2. 3 aminopropanal NAD oxidoreductase (rxn00653_c0), EC 1.2.1.-, 1.2.1.19, 1.2.1.3
   NADH + 2 H+ + beta-Alanine <=> H2O + NAD + 3-Aminopropanal  (cytosol_0)
   Genes: kb|g.24955.CDS.1340

3. Pantoate beta alanine ligase AMP forming (rxn01791_c0), EC 6.3.2.1
   ATP + beta-Alanine + Pantoate => PPi + AMP + 2 H+ + PAN  (cytosol_0)
   Genes: kb|g.24955.CDS.3811

4. beta alanyl CoA ammonia lyase acryloyl CoA forming (rxn02182_c0), EC 4.3.1.6
   beta-Alanyl-CoA <=> NH3 + Acrylyl-CoA  (cytosol_0)
   Genes: kb|g.24955.CDS.556 or kb|g.24955.CDS.4364 or kb|g.24955.CDS.4750

5. L aspartate 1 carboxy lyase beta alanine forming (rxn00346_c0), EC 4.1.1.11, 4.1.1.15
   L-Aspartate + H+ => CO2 + beta-Alanine  (cytosol_0)
   Genes: ((kb|g.24955.CDS.188)) or ((kb|g.24955.CDS.3912))